One subsystem of CP022561 (sDiegoMart/coralme), a genome-scale metabolic model of an organism or community that the file does not name: 9 reactions and 15 genes.
The model file names no subsystems; reactions are grouped by the subsystem or pathway that their identifiers have in BiGG, VMH, KEGG or MetaCyc, so a group may be only a fragment of its pathway.

1. Glycolaldehyde dehydrogenase, EC 1.2.1.21, 1.2.1.-
   H2O + NAD+ + Glycolaldehyde => 2 H+ + NADH + Glycolate  (cytosol)
   Genes: G_PA14_11810 or G_PA14_11810
   Rhea 20001, 20002; KEGG R01333; MetaNetX MNXR100060

2. 2-amino-4-hydroxy-6-hydroxymethyldihydropteridine diphosphokinase, EC 2.7.6.3
   ATP + 2 Amino 4 hydroxy 6 hydroxymethyl 7 8 dihydropteridine => H+ + AMP + 2 Amino 4 hydroxy 6 hydroxymethyl 7 8 dihydropteridine diphosphate  (cytosol)
   Genes: G_PA14_62570 or G_PA14_07600
   MetaNetX MNXR138523

3. Dihydropteroate synthase, EC 2.5.1.15
   4-Aminobenzoate + 2 Amino 4 hydroxy 6 hydroxymethyl 7 8 dihydropteridine diphosphate => Diphosphate + Dihydropteroate  (cytosol)
   Genes: G_PA14_62850
   MetaNetX MNXR143108

4. Formyltetrahydrofolate deformylase, EC 3.5.1.10
   10-Formyltetrahydrofolate + H2O => H+ + Formate + 5,6,7,8-Tetrahydrofolate  (cytosol)
   Genes: G_PA14_56060 or G_PA14_71530
   Rhea 19833, 19834; KEGG R00944; MetaNetX MNXR99669

5. Glycine Cleavage System, EC 1.4.4.2, 1.8.1.4, 2.1.2.10
   NAD+ + Glycine + 5,6,7,8-Tetrahydrofolate => Ammonium + NADH + CO2 + 5,10-Methylenetetrahydrofolate  (cytosol)
   Genes: (G_PA14_68860 and G_PA14_68850 and G_PA14_68870 and G_PA14_43970) or (G_PA14_32985 and G_PA14_33000 and G_PA14_33040 and G_PA14_43970)
   Rhea 27758, 27759; KEGG R01221; MetaNetX MNXR100330

6. 5 10 methylenetetrahydrofolatereductase  NADPH, EC 1.5.1.20
   2 H+ + NADPH + 5,10-Methylenetetrahydrofolate => NADP+ + 5-Methyltetrahydrofolate  (cytosol)
   Genes: G_PA14_05590
   Rhea 19817, 19818; KEGG R01224; MetaNetX MNXR101752

7. Methylenetetrahydrofolate dehydrogenase (NADP), EC 1.5.1.5, 3.5.4.9
   NADP+ + 5,10-Methylenetetrahydrofolate <=> NADPH + 5,10-Methenyltetrahydrofolate  (cytosol)
   Genes: G_PA14_41350
   Rhea 22812, 22813; KEGG R01220; MetaNetX MNXR101749

8. Methenyltetrahydrofolate cyclohydrolase, EC 1.5.1.15, 3.5.4.9, 1.5.1.5
   H2O + 5,10-Methenyltetrahydrofolate <=> 10-Formyltetrahydrofolate + H+  (cytosol)
   Genes: G_PA14_41350
   Rhea 23700, 23701; KEGG R01655; MetaNetX MNXR101748

9. 5,10-methylenetetrahydrofolate reductase (NADH), EC 1.5.1.20
   2 H+ + NADH + 5,10-Methylenetetrahydrofolate => NAD+ + 5-Methyltetrahydrofolate  (cytosol)
   Genes: G_PA14_05590
   Rhea 19821, 19822; KEGG R07168; MetaNetX MNXR101751

Genes: G_PA14_62850, G_PA14_56060, G_PA14_71530, G_PA14_11810, G_PA14_62570, G_PA14_07600, G_PA14_41350, G_PA14_05590, G_PA14_68860, G_PA14_68850, G_PA14_68870, G_PA14_43970, G_PA14_32985, G_PA14_33000, G_PA14_33040

Subsystem: Folate Metabolism